One subsystem of AGORA2 Salmonella enterica subsp enterica serovar Dublin str SL1438, a genome-scale metabolic model of Salmonella enterica subsp enterica serovar Dublin str SL1438, version 2.01: 4 reactions and 9 genes.

1. geranyl-diphosphate diphosphate-lyase [(3R)-linalool-forming]
   Geranyl diphosphate + Water ⇌ (3R)-Linalool + Diphosphate  (cytosol)
   Genes: WP_000424187.1 or SEEDSL_RS32590

2. geranial:NAD+ oxidoreductase
   Water + Nicotinamide adenine dinucleotide + trans-Citral ⇌ Geranic acid + 2 proton + Nicotinamide adenine dinucleotide - reduced  (cytosol)
   Genes: SEEDSL_RS45940 or WP_001289141.1 or WP_000799940.1

3. 3-hydroxy-5-methylhex-4-enoyl-CoA:NAD+ oxidoreductase
   3-Hydroxy-5-methylhex-4-enoyl-CoA + Nicotinamide adenine dinucleotide ⇌ 5-Methyl-3-oxo-4-hexenoyl-CoA + proton + Nicotinamide adenine dinucleotide - reduced  (cytosol)
   Genes: SEEDSL_RS33515 or SEEDSL_RS44765

4. 3-hydroxy-3-(4-methylpent-3-en-1-yl)glutaryl-CoA acetate-lyase
   3-Hydroxy-3-(4-methylpent-3-en-1-yl)glutaryl-CoA ⇌ 7-Methyl-3-oxo-6-octenoyl-CoA + Acetate  (cytosol)
   Genes: SEEDSL_RS31460 or WP_001029665.1

Subsystem: Geraniol degradation